Lipopolysaccharide Biosynthesis / Recycling in Bordetella pertussis Tohama I
Subsystem of KBase model GCF_000195715.1, a genome-scale metabolic model of Bordetella pertussis Tohama I. It holds 10 reactions.
The model file names no subsystems; reactions are grouped by the subsystem or pathway that their identifiers have in BiGG, VMH, KEGG or MetaCyc, so a group may be only a fragment of its pathway.

1. LPS heptose kinase I (LPS core synthesis)
   ATP + heptosyl-heptosyl-kdo2-lipidA → ADP + 4 H+ + phospho-heptosyl-heptosyl-kdo2-lipidA  (cytosol)

2. heptosyltransferase III (LPS core synthesis)
   ADP-L-glycero-D-manno-heptose + phospho-heptosyl-heptosyl-kdo2-lipidA → ADP + heptosyl-phospho-heptosyl-heptosyl-kdo2-lipidA  (cytosol)

3. LPS heptose kinase II (LPS core synthesis)
   ATP + heptosyl-phospho-heptosyl-heptosyl-kdo2-lipidA → ADP + H+ + phospho-heptosyl-phospho-heptosyl-heptosyl-kdo2-lipidA  (cytosol)

4. 3-deoxy-D-manno-octulosonic acid transferase III (LPS core biosynthesis)
   CMP-KDO + phospho-heptosyl-phospho-heptosyl-heptosyl-kdo2-lipidA → CMP + H+ + kdo-phospho-heptosyl-phospho-heptosyl-heptosyl-kdo2-lipidA  (cytosol)

5. rhamnosyltransferase I (LPS core biosynthesis)
   4 H+ + dTDP-rhamnose + kdo-phospho-heptosyl-phospho-heptosyl-heptosyl-kdo2-lipidA → dTDP + inner core oligosaccharide lipid A  (cytosol)

6. glucosyltransferase I (LPS core synthesis)
   UDP-glucose + inner core oligosaccharide lipid A → UDP + 4 H+ + glucosyl-inner core oligosaccharide lipid A  (cytosol)

7. galactosyltransferase I (LPS core synthesis)
   UDP-glucose + glucosyl-inner core oligosaccharide lipid A → UDP + galactosyl-glucosyl-inner core oligosaccharide lipid A  (cytosol)

8. glucosyltransferase II (LPS core synthesis)
   UDP-glucose + galactosyl-glucosyl-inner core oligosaccharide lipid A → UDP + glucosyl-galactosyl-glucosyl-inner core oligosaccharide lipid A  (cytosol)

9. glucosyltransferase III (LPS core synthesis)
   UDP-glucose + glucosyl-galactosyl-glucosyl-inner core oligosaccharide lipid A → UDP + glucosyl-glucosyl-galactosyl-glucosyl-inner core oligosaccharide lipid A  (cytosol)

10. heptosyltransferase IV (LPS core synthesis)
   ADP-L-glycero-D-manno-heptose + glucosyl-glucosyl-galactosyl-glucosyl-inner core oligosaccharide lipid A → ADP + core oligosaccharide lipid A  (cytosol)